One subsystem of Path2Models BMID000000140594, a genome-scale metabolic model of Mycobacterium sp. (strain JDM601): 34 reactions and 154 genes.
The model assigns no subsystems; reactions are grouped by the KEGG pathway of their KEGG reaction, so a group may be only a fragment of its pathway. Arrows are two-way because the pipeline did not curate directions.

1. (S)-3-Hydroxybutanoyl-CoA hydro-lyase, EC 4.2.1.-, 4.2.1.116, 4.2.1.17, 4.2.1.55
   H2O + crotonoyl-CoA(4-) <=> (S)-3-hydroxybutanoyl-CoA(4-)  (intracellular)
   Genes: JDM601_0688 or JDM601_0690 or JDM601_0785 or JDM601_0828 or JDM601_0925 or JDM601_1016 or JDM601_1017 or JDM601_1121 or JDM601_1421 or JDM601_2243 or JDM601_2409 or JDM601_2559 or JDM601_2766 or JDM601_3394 or JDM601_3619 or JDM601_3649 or JDM601_3704 or JDM601_4056 or MetaCyc_GHLX_88_MONOMER or MetaCyc_GHLX_697_MONOMER or MetaCyc_GHLX_699_MONOMER or MetaCyc_GHLX_718_MONOMER or MetaCyc_GHLX_730_MONOMER or MetaCyc_GHLX_746_MONOMER or MetaCyc_GHLX_755_MONOMER or MetaCyc_GHLX_841_MONOMER or MetaCyc_GHLX_868_MONOMER or MetaCyc_GHLX_939_MONOMER or MetaCyc_GHLX_1033_MONOMER or MetaCyc_GHLX_1034_MONOMER or MetaCyc_GHLX_1103_MONOMER or MetaCyc_GHLX_1135_MONOMER or MetaCyc_GHLX_1138_MONOMER or MetaCyc_GHLX_1445_MONOMER or MetaCyc_GHLX_2051_MONOMER or MetaCyc_GHLX_2279_MONOMER or MetaCyc_GHLX_2444_MONOMER or MetaCyc_GHLX_2599_MONOMER or MetaCyc_GHLX_2679_MONOMER or MetaCyc_GHLX_2808_MONOMER or MetaCyc_GHLX_3205_MONOMER or MetaCyc_GHLX_3436_MONOMER or MetaCyc_GHLX_3438_MONOMER or MetaCyc_GHLX_3441_MONOMER or MetaCyc_GHLX_3443_MONOMER or MetaCyc_GHLX_3444_MONOMER or MetaCyc_GHLX_3445_MONOMER or MetaCyc_GHLX_3471_MONOMER or MetaCyc_GHLX_3478_MONOMER or MetaCyc_GHLX_3558_MONOMER or MetaCyc_GHLX_3640_MONOMER or MetaCyc_GHLX_3664_MONOMER or MetaCyc_GHLX_3694_MONOMER or MetaCyc_GHLX_3749_MONOMER or MetaCyc_GHLX_3799_MONOMER or MetaCyc_GHLX_3810_MONOMER or MetaCyc_GHLX_3831_MONOMER or MetaCyc_GHLX_3857_MONOMER or MetaCyc_GHLX_3883_MONOMER or MetaCyc_GHLX_3890_MONOMER or MetaCyc_GHLX_4107_MONOMER or MetaCyc_GHLX_4314_MONOMER
   KEGG R03026

2. (S)-3-Hydroxybutanoyl-CoA:NAD+ oxidoreductase, EC 1.1.1.157, 1.1.1.211, 1.1.1.35
   H(+) + NADH(2-) + acetoacetyl-CoA(4-) <=> (S)-3-hydroxybutanoyl-CoA(4-) + NAD(+)  (intracellular)
   Genes: JDM601_0785 or JDM601_0459
   KEGG R01975

3. (S)-3-Hydroxybutanoyl-CoA 3-epimerase, EC 5.1.2.3
   (R)-3-hydroxybutanoyl-CoA(4-) <=> (S)-3-hydroxybutanoyl-CoA(4-)  (intracellular)
   Genes: JDM601_0785
   KEGG R03276

4. (S)-hydroxyhexanoyl-CoA:NAD+ oxidoreductase, EC 1.1.1.211, 1.1.1.35
   H(+) + NADH(2-) + 3-oxohexanoyl-CoA <=> (S)-3-hydroxyhexanoyl-CoA + NAD(+)  (intracellular)
   Genes: JDM601_0785
   KEGG R04748

5. (S)-Hydroxyhexanoyl-CoA hydro-lyase, EC 4.2.1.-, 4.2.1.17, 4.2.1.74
   H2O + trans-hex-2-enoyl-CoA <=> (S)-3-hydroxyhexanoyl-CoA  (intracellular)
   Genes: JDM601_0688 or JDM601_0690 or JDM601_0785 or JDM601_0828 or JDM601_0925 or JDM601_1016 or JDM601_1017 or JDM601_1121 or JDM601_1421 or JDM601_2243 or JDM601_2409 or JDM601_2559 or JDM601_2766 or JDM601_3394 or JDM601_3619 or JDM601_3649 or JDM601_3704 or JDM601_4056
   KEGG R04749

6. (S)-hydroxyoctanoyl-CoA:NAD+ oxidoreductase, EC 1.1.1.211, 1.1.1.35
   H(+) + NADH(2-) + 3-oxooctanoyl-CoA <=> (S)-3-hydroxyoctanoyl-CoA + NAD(+)  (intracellular)
   Genes: JDM601_0785
   KEGG R04745

7. (S)-Hydroxyoctanoyl-CoA hydro-lyase, EC 4.2.1.17, 4.2.1.74
   H2O + trans-oct-2-enoyl-CoA <=> (S)-3-hydroxyoctanoyl-CoA  (intracellular)
   Genes: JDM601_0688 or JDM601_0690 or JDM601_0785 or JDM601_0828 or JDM601_0925 or JDM601_1016 or JDM601_1017 or JDM601_1121 or JDM601_1421 or JDM601_2243 or JDM601_2409 or JDM601_2559 or JDM601_2766 or JDM601_3394 or JDM601_3619 or JDM601_3649 or JDM601_3704 or JDM601_4056
   KEGG R04746

8. (S)-hydroxydecanoyl-CoA:NAD+ oxidoreductase, EC 1.1.1.211, 1.1.1.35
   H(+) + NADH(2-) + 3-oxodecanoyl-CoA <=> (S)-3-hydroxydecanoyl-CoA + NAD(+)  (intracellular)
   Genes: JDM601_0785
   KEGG R04743

9. (S)-Hydroxydecanoyl-CoA hydro-lyase, EC 4.2.1.17, 4.2.1.74
   H2O + trans-dec-2-enoyl-CoA <=> (S)-3-hydroxydecanoyl-CoA  (intracellular)
   Genes: JDM601_0688 or JDM601_0690 or JDM601_0785 or JDM601_0828 or JDM601_0925 or JDM601_1016 or JDM601_1017 or JDM601_1121 or JDM601_1421 or JDM601_2243 or JDM601_2409 or JDM601_2559 or JDM601_2766 or JDM601_3394 or JDM601_3619 or JDM601_3649 or JDM601_3704 or JDM601_4056 or MetaCyc_GHLX_88_MONOMER or MetaCyc_GHLX_697_MONOMER or MetaCyc_GHLX_699_MONOMER or MetaCyc_GHLX_718_MONOMER or MetaCyc_GHLX_730_MONOMER or MetaCyc_GHLX_746_MONOMER or MetaCyc_GHLX_755_MONOMER or MetaCyc_GHLX_841_MONOMER or MetaCyc_GHLX_868_MONOMER or MetaCyc_GHLX_939_MONOMER or MetaCyc_GHLX_1033_MONOMER or MetaCyc_GHLX_1034_MONOMER or MetaCyc_GHLX_1103_MONOMER or MetaCyc_GHLX_1135_MONOMER or MetaCyc_GHLX_1138_MONOMER or MetaCyc_GHLX_1445_MONOMER or MetaCyc_GHLX_2051_MONOMER or MetaCyc_GHLX_2279_MONOMER or MetaCyc_GHLX_2444_MONOMER or MetaCyc_GHLX_2599_MONOMER or MetaCyc_GHLX_2679_MONOMER or MetaCyc_GHLX_2808_MONOMER or MetaCyc_GHLX_3205_MONOMER or MetaCyc_GHLX_3436_MONOMER or MetaCyc_GHLX_3438_MONOMER or MetaCyc_GHLX_3441_MONOMER or MetaCyc_GHLX_3443_MONOMER or MetaCyc_GHLX_3444_MONOMER or MetaCyc_GHLX_3445_MONOMER or MetaCyc_GHLX_3471_MONOMER or MetaCyc_GHLX_3478_MONOMER or MetaCyc_GHLX_3558_MONOMER or MetaCyc_GHLX_3640_MONOMER or MetaCyc_GHLX_3664_MONOMER or MetaCyc_GHLX_3694_MONOMER or MetaCyc_GHLX_3749_MONOMER or MetaCyc_GHLX_3799_MONOMER or MetaCyc_GHLX_3810_MONOMER or MetaCyc_GHLX_3831_MONOMER or MetaCyc_GHLX_3857_MONOMER or MetaCyc_GHLX_3883_MONOMER or MetaCyc_GHLX_3890_MONOMER or MetaCyc_GHLX_4107_MONOMER or MetaCyc_GHLX_4314_MONOMER
   KEGG R04744

10. (S)-3-hydroxydodecanoyl-CoA:NAD+ oxidoreductase, EC 1.1.1.211, 1.1.1.35
   H(+) + NADH(2-) + 3-oxolauroyl-CoA <=> (S)-3-hydroxylauroyl-CoA + NAD(+)  (intracellular)
   Genes: JDM601_0785
   KEGG R04741

11. (S)-3-Hydroxydodecanoyl-CoA hydro-lyase, EC 4.2.1.17, 4.2.1.74
   H2O + trans-dodec-2-enoyl-CoA(4-) <=> (S)-3-hydroxylauroyl-CoA  (intracellular)
   Genes: JDM601_0688 or JDM601_0690 or JDM601_0785 or JDM601_0828 or JDM601_0925 or JDM601_1016 or JDM601_1017 or JDM601_1121 or JDM601_1421 or JDM601_2243 or JDM601_2409 or JDM601_2559 or JDM601_2766 or JDM601_3394 or JDM601_3619 or JDM601_3649 or JDM601_3704 or JDM601_4056
   KEGG R04170

12. primary_alcohol:NAD+ oxidoreductase, EC 1.1.1.1, 1.1.1.71
   H(+) + NADH(2-) + aldehyde <=> NAD(+) + a primary alcohol  (intracellular)
   Genes: JDM601_0149 or JDM601_1950 or JDM601_2351 or JDM601_3610 or MetaCyc_GHLX_152_MONOMER or MetaCyc_GHLX_1985_MONOMER or MetaCyc_GHLX_2387_MONOMER or MetaCyc_GHLX_3654_MONOMER or MetaCyc_GHLX_4312_MONOMER
   KEGG R00623, R07326

13. Alkane,reduced-rubredoxin:oxygen 1-oxidoreductase, EC 1.14.15.3
   A + dioxygen + a reduced rubredoxin <=> H2O + an oxidized rubredoxin + a primary alcohol  (intracellular)
   Genes: JDM601_2991
   KEGG R02281

14. Fatty acid,reduced rubredoxin:oxygen oxidoreductase (omega-hydroxylating), EC 1.14.15.3
   H2O + an oxidized rubredoxin + omega-hydroxy fatty acid <=> dioxygen + a reduced rubredoxin + fatty acid anion  (intracellular)
   Genes: JDM601_2991
   KEGG R01347

15. rubredoxin:NAD+ oxidoreductase, EC 1.18.1.1, 1.18.1.3, 1.18.1.4
   H(+) + 2 a reduced rubredoxin + NAD(+) <=> NADH(2-) + 2 an oxidized rubredoxin  (intracellular)
   KEGG R02000

16. (S)-3-Hydroxytetradecanoyl-CoA:NAD+ oxidoreductase, EC 1.1.1.211, 1.1.1.35
   H(+) + NADH(2-) + 3-oxotetradecanoyl-CoA <=> (S)-3-hydroxytetradecanoyl-CoA + NAD(+)  (intracellular)
   Genes: JDM601_0785
   KEGG R04739

17. (S)-3-Hydroxytetradecanoyl-CoA hydro-lyase, EC 4.2.1.17, 4.2.1.74
   H2O + trans-tetradec-2-enoyl-CoA <=> (S)-3-hydroxytetradecanoyl-CoA  (intracellular)
   Genes: JDM601_0688 or JDM601_0690 or JDM601_0785 or JDM601_0828 or JDM601_0925 or JDM601_1016 or JDM601_1017 or JDM601_1121 or JDM601_1421 or JDM601_2243 or JDM601_2409 or JDM601_2559 or JDM601_2766 or JDM601_3394 or JDM601_3619 or JDM601_3649 or JDM601_3704 or JDM601_4056
   KEGG R04740

18. (S)-3-Hydroxyhexadecanoyl-CoA:NAD+ oxidoreductase, EC 1.1.1.211, 1.1.1.35
   H(+) + NADH(2-) + 3-oxopalmitoyl-CoA(4-) <=> NAD(+) + (S)-3-hydroxypalmitoyl-CoA  (intracellular)
   Genes: JDM601_0785
   KEGG R04737

19. (S)-3-Hydroxyhexadecanoyl-CoA hydro-lyase, EC 4.2.1.17, 4.2.1.74
   H2O + (E)-hexadec-2-enoyl-CoA <=> (S)-3-hydroxypalmitoyl-CoA  (intracellular)
   Genes: JDM601_0688 or JDM601_0690 or JDM601_0785 or JDM601_0828 or JDM601_0925 or JDM601_1016 or JDM601_1017 or JDM601_1121 or JDM601_1421 or JDM601_2243 or JDM601_2409 or JDM601_2559 or JDM601_2766 or JDM601_3394 or JDM601_3619 or JDM601_3649 or JDM601_3704 or JDM601_4056
   KEGG R04738

20. Aldehyde:NAD+ oxidoreductase, EC 1.2.1.3, 1.2.1.5
   H2O + aldehyde + NAD(+) <=> 2 H(+) + NADH(2-) + fatty acid anion  (intracellular)
   Genes: MetaCyc_GHLX_98_MONOMER or MetaCyc_GHLX_197_MONOMER or MetaCyc_GHLX_417_MONOMER or MetaCyc_GHLX_418_MONOMER or MetaCyc_GHLX_449_MONOMER or MetaCyc_GHLX_1130_MONOMER or MetaCyc_GHLX_2619_MONOMER or MetaCyc_GHLX_3404_MONOMER or MetaCyc_GHLX_3409_MONOMER or MetaCyc_GHLX_3493_MONOMER or MetaCyc_GHLX_3522_MONOMER or MetaCyc_GHLX_3555_MONOMER or MetaCyc_GHLX_3563_MONOMER or MetaCyc_GHLX_3644_MONOMER or MetaCyc_GHLX_3778_MONOMER or MetaCyc_GHLX_3851_MONOMER or MetaCyc_GHLX_3867_MONOMER or MetaCyc_GHLX_4253_MONOMER or MetaCyc_GHLX_4292_MONOMER or MetaCyc_GHLX_4313_MONOMER
   KEGG R00538, R00631

21. Fatty acid,reduced-flavoprotein:oxygen oxidoreductase (omega-hydroxylating), EC 1.14.15.3
   H2O + an oxidized flavoprotein + omega-hydroxy fatty acid <=> a reduced flavoprotein + dioxygen + fatty acid anion  (intracellular)
   Genes: JDM601_2991
   KEGG R01348

22. Long-chain-fatty-acid:[acyl-carrier-protein] ligase (AMP-forming), EC 6.2.1.20
   ATP + oleate + holo-[acyl-carrier protein] <=> diphosphate(3-) + AMP + acyl-[acyl-carrier protein]  (intracellular)
   Genes: JDM601_1532
   KEGG R01406

23. Palmitate:CoA ligase (AMP-forming), EC 6.2.1.12, 6.2.1.3
   diphosphate(3-) + AMP + palmitoyl-CoA <=> palmitate + CoA + ATP  (intracellular)
   Genes: JDM601_1716 or MetaCyc_GHLX_34_MONOMER or MetaCyc_GHLX_122_MONOMER or MetaCyc_GHLX_181_MONOMER or MetaCyc_GHLX_191_MONOMER or MetaCyc_GHLX_261_MONOMER or MetaCyc_GHLX_377_MONOMER or MetaCyc_GHLX_734_MONOMER or MetaCyc_GHLX_751_MONOMER or MetaCyc_GHLX_754_MONOMER or MetaCyc_GHLX_867_MONOMER or MetaCyc_GHLX_1198_MONOMER or MetaCyc_GHLX_1267_MONOMER or MetaCyc_GHLX_1424_MONOMER or MetaCyc_GHLX_1651_MONOMER or MetaCyc_GHLX_1746_MONOMER or MetaCyc_GHLX_1872_MONOMER or MetaCyc_GHLX_2001_MONOMER or MetaCyc_GHLX_2044_MONOMER or MetaCyc_GHLX_2209_MONOMER or MetaCyc_GHLX_2445_MONOMER or MetaCyc_GHLX_2560_MONOMER or MetaCyc_GHLX_3297_MONOMER or MetaCyc_GHLX_3306_MONOMER or MetaCyc_GHLX_3403_MONOMER or MetaCyc_GHLX_3434_MONOMER or MetaCyc_GHLX_3446_MONOMER or MetaCyc_GHLX_3447_MONOMER or MetaCyc_GHLX_3448_MONOMER or MetaCyc_GHLX_3457_MONOMER or MetaCyc_GHLX_3468_MONOMER or MetaCyc_GHLX_3470_MONOMER or MetaCyc_GHLX_3561_MONOMER or MetaCyc_GHLX_3693_MONOMER or MetaCyc_GHLX_3703_MONOMER or MetaCyc_GHLX_3762_MONOMER or MetaCyc_GHLX_3796_MONOMER or MetaCyc_GHLX_3825_MONOMER or MetaCyc_GHLX_3830_MONOMER or MetaCyc_GHLX_3859_MONOMER or MetaCyc_GHLX_3884_MONOMER or MetaCyc_GHLX_4075_MONOMER or MetaCyc_GHLX_4129_MONOMER or MetaCyc_GHLX_4241_MONOMER or MetaCyc_GHLX_4311_MONOMER
   KEGG R01280

24. cis,cis-3,6-Dodecadienoyl-CoA delta3-cis-delta2-trans-isomerase, EC 5.3.3.8
   trans,cis-Lauro-2,6-dienoyl-CoA <=> cis,cis-3,6-Dodecadienoyl-CoA  (intracellular)
   Genes: JDM601_0785
   KEGG R04756

25. butanoyl-CoA:acetyl-CoA C-butanoyltransferase, EC 2.3.1.155, 2.3.1.16, 2.3.1.9
   CoA + 3-oxohexanoyl-CoA <=> acetyl-CoA(4-) + butanoyl-CoA  (intracellular)
   Genes: JDM601_0226 or JDM601_0784 or JDM601_0899 or JDM601_1020 or JDM601_1326 or JDM601_1955 or JDM601_3396 or JDM601_3409 or JDM601_3475 or JDM601_3662 or JDM601_3694 or JDM601_3713 or JDM601_3842
   KEGG R01177

26. Acetyl-CoA:acetyl-CoA C-acetyltransferase, EC 2.3.1.16, 2.3.1.9
   CoA + acetoacetyl-CoA(4-) <=> 2 acetyl-CoA(4-)  (intracellular)
   Genes: JDM601_0226 or JDM601_0784 or JDM601_0899 or JDM601_1020 or JDM601_1326 or JDM601_1955 or JDM601_3396 or JDM601_3409 or JDM601_3475 or JDM601_3662 or JDM601_3694 or JDM601_3713 or JDM601_3842
   KEGG R00238

27. Butanoyl-CoA:oxygen 2-oxidoreductase, EC 1.3.3.6, 1.3.8.1, 1.3.8.7, 1.3.99.-, 1.3.99.2, 1.3.99.3
   H(+) + crotonoyl-CoA(4-) + FADH2 <=> H(+) + butanoyl-CoA + FAD  (intracellular)
   Genes: JDM601_1578
   KEGG R01175

28. Glutaryl-CoA:(acceptor) 2,3-oxidoreductase (decarboxylating), EC 1.3.8.6, 1.3.99.7
   H(+) + CO(2) + crotonoyl-CoA(4-) + FADH2 <=> 2 H(+) + glutaryl-CoA(5-) + FAD  (intracellular)
   Genes: JDM601_2943
   KEGG R02487

29. Hexanoyl-CoA:(acceptor) 2,3-oxidoreductase, EC 1.3.3.6, 1.3.8.1, 1.3.8.7, 1.3.8.8, 1.3.99.-, 1.3.99.13, 1.3.99.2, 1.3.99.3
   H(+) + FADH2 + trans-hex-2-enoyl-CoA <=> H(+) + hexanoyl-CoA + FAD  (intracellular)
   Genes: JDM601_1578
   KEGG R04751

30. Octanoyl-CoA:oxygen 2-oxidoreductase, EC 1.3.3.6, 1.3.8.7, 1.3.8.8, 1.3.99.-, 1.3.99.13, 1.3.99.3
   H(+) + octanoyl-CoA(4-) + FAD <=> H(+) + FADH2 + trans-oct-2-enoyl-CoA  (intracellular)
   Genes: JDM601_1578
   KEGG R03777

31. Decanoyl-CoA:(acceptor) 2,3-oxidoreductase, EC 1.3.3.6, 1.3.8.7, 1.3.8.8, 1.3.99.-, 1.3.99.13, 1.3.99.3
   H(+) + FADH2 + trans-dec-2-enoyl-CoA <=> H(+) + decanoyl-CoA + FAD  (intracellular)
   Genes: JDM601_1578
   KEGG R04754

32. Lauroyl-CoA:(acceptor) 2,3-oxidoreductase, EC 1.3.3.6, 1.3.8.7, 1.3.8.8, 1.3.99.-, 1.3.99.13, 1.3.99.3
   H(+) + lauroyl-CoA(4-) + FAD <=> H(+) + FADH2 + trans-dodec-2-enoyl-CoA(4-)  (intracellular)
   Genes: JDM601_1578
   KEGG R03857

33. Tetradecanoyl-CoA:(acceptor) 2,3-oxidoreductase, EC 1.3.3.6, 1.3.8.7, 1.3.8.8, 1.3.8.9, 1.3.99.-, 1.3.99.13, 1.3.99.3
   H(+) + myristoyl-CoA(4-) + FAD <=> H(+) + FADH2 + trans-tetradec-2-enoyl-CoA  (intracellular)
   Genes: JDM601_1578
   KEGG R03990

34. Palmitoyl-CoA:oxygen 2-oxidoreductase, EC 1.3.3.6, 1.3.8.7, 1.3.8.8, 1.3.8.9, 1.3.99.-, 1.3.99.13, 1.3.99.3
   H(+) + palmitoyl-CoA + FAD <=> H(+) + FADH2 + (E)-hexadec-2-enoyl-CoA  (intracellular)
   Genes: JDM601_1578
   KEGG R01279

Subsystem: Fatty acid degradation